Pathway: Pentose and glucuronate interconversions - Wolbachia endosymbiont of Folsomia candida
KEGG pathway weo00040
Organism: Wolbachia endosymbiont of Folsomia candida (Prokaryotes > Bacteria > Alphaproteobacteria > Wolbachia)
Derived from the reference map by orthology, which does not show that the pathway is active here.
Class: Metabolism > Carbohydrate metabolism

Reactions
* UDP-glucose <=> UDP-glucuronate. UDP-glucose + H2O + 2 NAD+ <=> UDP-glucuronate + 2 NADH + 2 H+ (R00286, EC 1.1.1.22). Catalysed by UDPglucose 6-dehydrogenase: ASM33_00715.
* D-Ribulose 5-phosphate <=> D-Xylulose 5-phosphate (R01529, EC 5.1.3.1). Catalysed by ribulose-phosphate 3-epimerase: ASM33_04100.
